One subsystem of MIT1002_MajorityRule_SEED_model (C-CoMP-STC/GEM-mit1002), a genome-scale metabolic model of Alteromonas macleodii: 13 reactions and 13 genes.
The model file names no subsystems; reactions are grouped by the subsystem or pathway that their identifiers have in BiGG, VMH, KEGG or MetaCyc, so a group may be only a fragment of its pathway.

1. maltose glucohydrolase, EC 3.2.1.20
   H2O + Maltose => 2 D-Glucose  (cytosol_0)
   Genes: MIT1002_02897

2. Amylomaltase (maltotetraose), EC 2.4.1.25, 2.4.1.8, 3.2.1.20
   Maltose + Maltotetraose <=> D-Glucose + Maltopentaose  (cytosol_0)
   Genes: MIT1002_02400

3. D-Glucoside glucohydrolase, EC 3.2.1.21
   H2O + D-Glucoside <=> D-Glucose + ROH  (cytosol_0)
   Genes: MIT1002_03840 or MIT1002_03842 or MIT1002_04101

4. Amylomaltase (maltopentaose), EC 2.4.1.25, 2.4.1.8, 3.2.1.20
   Maltose + Maltopentaose <=> D-Glucose + Maltohexaose  (cytosol_0)
   Genes: MIT1002_02400

5. Amylomaltase (maltotriose), EC 2.4.1.25, 2.4.1.8, 3.2.1.20
   Maltose + Amylotriose <=> D-Glucose + Maltotetraose  (cytosol_0)
   Genes: MIT1002_02400

6. alpha,alpha-Trehalose glucohydrolase, EC 3.2.1.28
   H2O + TRHL <=> 2 D-Glucose  (cytosol_0)
   Genes: MIT1002_00353

7. 1,4-alpha-D-Glucan:orthophosphate alpha-D-glucosyltransferase, EC 2.4.1.1
   Phosphate + Starch <=> Glucose-1-phosphate + Amylose  (cytosol_0)
   Genes: MIT1002_01955 or MIT1002_01535

8. ATP alpha D glucose 1 phosphate adenylyltransferase, EC 2.7.7.27
   ATP + Glucose-1-phosphate => PPi + ADPglucose  (cytosol_0)
   Genes: MIT1002_01661 or MIT1002_00993

9. sucrose phosphate alpha D glucosyltransferase, EC 2.4.1.7
   Phosphate + Sucrose <=> D-Fructose + Glucose-1-phosphate  (cytosol_0)
   Genes: MIT1002_02230 or MIT1002_02507

10. cellobiose glucohydrolase, EC 3.2.1.21
   H2O + CELB => 2 beta-D-Glucose  (cytosol_0)
   Genes: MIT1002_04101 or MIT1002_03840 or MIT1002_03842

11. UDPglucuronate 4-epimerase, EC 5.1.3.6
   UDPglucuronate <=> UDPgalacturonate  (cytosol_0)
   Genes: MIT1002_02835

12. cellobiose glucohydrolase, EC 3.2.1.21, 3.2.1.74
   H2O + CELB => 2 D-Glucose  (cytosol_0)
   Genes: MIT1002_04101 or MIT1002_03840 or MIT1002_03842

13. cellobiose glucohydrolase, EC 3.2.1.21
   H2O + beta-Cellobiose => 2 beta-D-Glucose  (cytosol_0)
   Genes: MIT1002_03840 or MIT1002_03842 or MIT1002_04101

Subsystem: Starch and sucrose metabolism